Polyketide sugar unit biosynthesis - Kosakonia sp. CCTCC M2018092
KEGG pathway kot00523
Organism: Kosakonia sp. CCTCC M2018092 (Prokaryotes > Bacteria > Enterobacteria > Kosakonia)
The steps and any description are KEGG's general ones. This genome's genes are matched to them by orthology.
Class: Metabolism > Metabolism of terpenoids and polyketides

[dTDP-L-Rha biosynthesis, Glc-1P => dTDP-L-Rha (module M00793, complete in this genome)]
1) D-Glucose 1-phosphate => dTDP-glucose. dTTP + D-Glucose 1-phosphate <=> Diphosphate + dTDP-glucose (R02328, EC 2.7.7.24). Catalysed by glucose-1-phosphate thymidylyltransferase: rfbA (EH164_08100).
2) dTDP-glucose => dTDP-4-oxo-6-deoxy-D-glucose. dTDP-glucose <=> dTDP-4-oxo-6-deoxy-D-glucose + H2O (R06513, EC 4.2.1.46). Catalysed by dTDP-glucose 4,6-dehydratase: rfbB (EH164_08090).
3) dTDP-4-oxo-6-deoxy-D-glucose <=> dTDP-4-dehydro-beta-L-rhamnose (R06514, EC 5.1.3.13). Catalysed by dTDP-4-dehydrorhamnose 3,5-epimerase: rfbC (EH164_08130).
4) dTDP-4-dehydro-beta-L-rhamnose => dTDP-L-rhamnose. dTDP-L-rhamnose + NADP+ <=> dTDP-4-dehydro-beta-L-rhamnose + NADPH + H+ (R02777, EC 1.1.1.133). Catalysed by dTDP-4-dehydrorhamnose reductase: EH164_08095.

[Compounds on the reference map, across all species]
D-Glucose 1-phosphate; dTDP-4-dehydro-beta-L-rhamnose; dTDP-glucose; dTDP-6-deoxy-beta-L-talose; dTDP-L-rhamnose; dTDP-4-amino-4,6-dideoxy-D-glucose; dTDP-D-glucuronate; dTDP-3,4-dioxo-2,6-dideoxy-D-glucose; dTDP-D-fucose; dTDP-4-dimethylamino-4,6-dideoxy-5-C-methyl-D-allose; dTDP-4-oxo-5-C-methyl-L-rhamnose; dTDP-4-amino-4,6-dideoxy-5-C-methyl-D-allose; dTDP-4-oxo-6-deoxy-D-glucose; dTDP-3-oxo-6-deoxy-D-glucose; dTDP-3-oxo-4,6-dideoxy-D-glucose; dTDP-3-amino-3,4,6-trideoxy-D-glucose; dTDP-D-desosamine; dTDP-6-deoxy-D-allose; dTDP-3-methyl-4-oxo-2,6-dideoxy-L-allose; dTDP-L-mycarose; Maltol; dTDP-L-megosamine; dTDP-L-olivose; dTDP-L-oleandrose; dTDP-4-oxo-2,6-dideoxy-D-glucose; dTDP-3-amino-3,6-dideoxy-D-glucose; dTDP-4-oxo-6-deoxy-D-allose; dTDP-4-oxo-2,6-dideoxy-L-mannose; dTDP-4-oxo-2,6-dideoxy-D-allose; dTDP-D-mycaminose; dTDP-3-amino-2,3,6-trideoxy-4-keto-D-glucose; dTDP-5-dimethyl-L-lyxose; dTDP-3-oxo-2,6-dideoxy-D-glucose; dTDP-2,6-dideoxy-D-kanosamine; dTDP-D-angolosamine; dTDP-4-oxo-2,3,6-trideoxy-D-glucose; dTDP-4-amino-2,3,4,6-tetradeoxy-D-glucose; dTDP-D-forosamine; dTDP-3-methyl-4-oxo-2,6-dideoxy-D-glucose; dTDP-3-amino-3,6-dideoxy-alpha-D-galactopyranose; dTDP-3-dimethylamino-3,6-dideoxy-alpha-D-galactopyranose; dTDP-3-dehydro-6-deoxy-alpha-D-galactopyranose; dTDP-3-acetamido-3,6-dideoxy-alpha-D-galactopyranose; dTDP-alpha-D-fucofuranose; dTDP-3-O-methyl-4-oxo-2,6-dideoxy-L-mannose; dTDP-3-N,N-dimethylamino-2,3,6-trideoxy-4-keto-D-glucose; dTDP-3-N,N-dimethylamino-4-oxo-2,3,6-trideoxy-L-allose; dTDP-4-hydroxyamino-4,6-dideoxy-alpha-D-glucose; dTDP-4-deoxy-4-thio-alpha-D-digitoxose; dTDP-3-O-methyl-beta-L-rhamnose; dTDP-4-oxo-alpha-D-xylose; dTDP-4-oxo-2-deoxy-alpha-D-pentos-2-ene; dTDP-4-oxo-2-deoxy-beta-L-xylose; dTDP-4-amino-2,4-dideoxy-beta-L-xylose; dTDP-4-methylamino-2,4-dideoxy-beta-L-xylose; dTDP-4-ethylamino-3-O-methyl-2,4-dideoxy-L-threo-pentopyranose; dTDP-3-methyl-4-oxo-alpha-D-ribopyranose; dTDP-madurosamine

[Modules complete in this genome]
- dTDP-L-Rha biosynthesis, Glc-1P => dTDP-L-Rha (M00793)

[Related pathways]
- Novobiocin biosynthesis; Amino sugar and nucleotide sugar metabolism; Streptomycin biosynthesis
